EMBL GEMs Hungatella hathewayi WAL 18680: Inorganic Ion Transport and Metabolism
Organism: Hungatella hathewayi WAL 18680
26 reactions and 12 genes.
The model file names no subsystems; reactions are grouped by the subsystem or pathway that their identifiers have in BiGG, VMH, KEGG or MetaCyc, so a group may be only a fragment of its pathway.

reaction | equation | compartment | EC | gene rule | PMID
CAt6pp: Calcium / sodium antiporter (1:1) | Calcium [cytosol] + Sodium [periplasm] <=> Sodium [cytosol] + Calcium [periplasm] | several | - | WP_006778551.1 | -
CLt3_2pp: Chloride transport out via proton antiport (2:1) (periplasm) | H+ [cytosol] + 2 Chloride [periplasm] => 2 Chloride [cytosol] + H+ [periplasm] | several | - | WP_034858342.1 | -
COBALT2abcpp: Cobalt (Co+2) ABC transporter (periplasm) | ATP [cytosol] + Co2+ [cytosol] + H2O [cytosol] => ADP [cytosol] + H+ [cytosol] + Phosphate [cytosol] + Co2+ [periplasm] | several | - | WP_006781739.1 | -
COBALT2t3pp: Cobalt (Co+2) transport out via proton antiport (periplasm) | Co2+ [cytosol] + H+ [periplasm] => H+ [cytosol] + Co2+ [periplasm] | several | - | WP_006782170.1 | -
CU2abcpp: Copper (Cu+2) ABC transporter (periplasm) | ATP [cytosol] + Cu2+ [cytosol] + H2O [cytosol] => ADP [cytosol] + H+ [cytosol] + Phosphate [cytosol] + Cu2+ [periplasm] | several | 3.6.3.4 | WP_006781739.1 | -
MG2uabcpp: Magnesium (Mg+2) ABC transporter (ubtake, periplasm) | ATP [cytosol] + H2O [cytosol] + Magnesium [periplasm] => ADP [cytosol] + H+ [cytosol] + Magnesium [cytosol] + Phosphate [cytosol] | several | 3.6.3.2 | NQ487_RS31280 | -
N2Otpp: Nitrious oxide transport (diffusion) | Nitrous oxide [periplasm] <=> Nitrous oxide [cytosol] | several | - | none (spontaneous) | -
NH4tpp: Ammonia reversible transport (periplasm) | Ammonium [periplasm] <=> Ammonium [cytosol] | several | - | none (spontaneous) | -
NI2abcpp: Nickle (Ni+2) ABC transporter (periplasm) | ATP [cytosol] + H2O [cytosol] + Nickel [cytosol] => ADP [cytosol] + H+ [cytosol] + Phosphate [cytosol] + Nickel [periplasm] | several | 3.6.3.24 | WP_006781739.1 | -
NI2t3pp: Nickle (Ni+2) transport out via proton antiport (periplasm) | Nickel [cytosol] + H+ [periplasm] => H+ [cytosol] + Nickel [periplasm] | several | - | WP_006782170.1 | -
SALCHS4FEabcpp: Salmochelin S4 Fe III transport via ABC system periplasm | ATP [cytosol] + H2O [cytosol] + Salmochelin-S4-Fe-III [periplasm] => ADP [cytosol] + H+ [cytosol] + Phosphate [cytosol] + Salmochelin-S4-Fe-III [cytosol] | several | - | - | -
SALCHS4FER1: Salmochelin S4 Fe III reduction Fe III unloading | Flavin adenine dinucleotide reduced + 2 Salmochelin-S4-Fe-III => Flavin adenine dinucleotide oxidized + 2 Fe2+ + 2 H+ + 2 Salmochelin-S4 | cytosol | - | - | -
FE2t3pp: Iron (Fe+2) transport out via proton antiport (periplasm) | Fe2+ [cytosol] + H+ [periplasm] => H+ [cytosol] + Fe2+ [periplasm] | several | - | WP_006782170.1 | -
FE2abcpp: Iron (II) transport via ABC system (periplasm) | ATP [cytosol] + H2O [cytosol] + Fe2+ [periplasm] => ADP [cytosol] + Fe2+ [cytosol] + H+ [cytosol] + Phosphate [cytosol] | several | - | WP_006778964.1 | -
SALCHS4tex: Salmochelin S4 transport secretion periplasm | H+ [periplasm] + Salmochelin-S4 [periplasm] => H+ [cytosol] + Salmochelin-S4 [extracellular space] | several | - | - | -
SO4t2pp: Sulfate transport in via proton symport (periplasm to cytoplasm) | H+ [periplasm] + Sulfate [periplasm] => H+ [cytosol] + Sulfate [cytosol] | several | - | WP_006780181.1 | -
CD2abcpp: Cadmium (Cd+2) ABC transporter (periplasm) | ATP [cytosol] + Cadmium [cytosol] + H2O [cytosol] => ADP [cytosol] + H+ [cytosol] + Phosphate [cytosol] + Cadmium [periplasm] | several | 3.6.3.46 | WP_006781739.1 | -
CD2tpp: Cadmium (+2) transport in via permease (no H+) | Cadmium [periplasm] => Cadmium [cytosol] | several | - | - | -
CD2t3pp: Cadmium (Cd+2) transport out via proton antiport (periplasm) | Cadmium [cytosol] + H+ [periplasm] => H+ [cytosol] + Cadmium [periplasm] | several | - | WP_006782170.1 | -
Kt2pp: Potassium transport in via proton symport (periplasm) | H+ [periplasm] + Potassium [periplasm] => H+ [cytosol] + Potassium [cytosol] | several | - | WP_006780538.1 | -
Kt3pp: Potassium transport out via proton antiport (periplasm) | Potassium [cytosol] + H+ [periplasm] => H+ [cytosol] + Potassium [periplasm] | several | - | WP_006783028.1 | -
MN2t3pp: Manganese (Mn+2) transport out via proton antiport (periplasm) | Mn2+ [cytosol] + H+ [periplasm] => H+ [cytosol] + Mn2+ [periplasm] | several | - | WP_006782170.1 | -
MNabc_1: Manganese Mn2 transport via ABC system periplasm | ATP [cytosol] + H2O [cytosol] + Mn2+ [periplasm] => ADP [cytosol] + H+ [cytosol] + Mn2+ [cytosol] + Phosphate [cytosol] | several | 3.6.3.35 | WP_006779311.1 and WP_006779312.1 and WP_006779313.1 | -
ZN2abcpp: Zinc (Zn+2) ABC transporter, efflux (periplasm) | ATP [cytosol] + H2O [cytosol] + Zinc [cytosol] => ADP [cytosol] + H+ [cytosol] + Phosphate [cytosol] + Zinc [periplasm] | several | 3.6.3.5 | WP_006781739.1 | -
ZNabcpp: Zinc (Zn+2) transport via ABC system (periplasm) | ATP [cytosol] + H2O [cytosol] + Zinc [periplasm] => ADP [cytosol] + H+ [cytosol] + Phosphate [cytosol] + Zinc [cytosol] | several | 3.6.3.5 | WP_006779311.1 and WP_006779312.1 and WP_006779313.1 | -
ZN2t3pp: Zinc (Zn+2) transport out via proton antiport (periplasm) | Zinc [cytosol] + H+ [periplasm] => H+ [cytosol] + Zinc [periplasm] | several | - | WP_006782170.1 | -

Genes: WP_006778551.1, WP_006781739.1, WP_006782170.1, WP_034858342.1, WP_006778964.1, WP_006780538.1, WP_006783028.1, NQ487_RS31280, WP_006779311.1, WP_006779312.1, WP_006779313.1, WP_006780181.1